One subsystem of AGORA2 Klebsiella pneumoniae ATCC 25955, a genome-scale metabolic model of Klebsiella pneumoniae ATCC 25955, version 2.01: 6 reactions and 14 genes.
Reactions are grouped by the subsystem they have in other AGORA2 strains.

1. Oxaloacetate Decarboxylase, EC 1.1.1.38, 1.1.1.40, 4.1.1.-, 4.1.1.3
   H+ + Oxaloacetate -> CO2 + Pyruvate  (cytoplasm)
   Genes: K685_RS0106170 or K685_RS0106175 or K685_RS0106180

2. Propanoate:CoA ligase (AMP-forming) irreversible
   ATP + H+ + Propionate -> Propinol adenylate + Diphosphate  (cytoplasm)
   Genes: K685_RS0111660 or WP_002885145.1

3. Propinol Adenylate:Coa Ligase (AMP-Forming) Ec:6.2.1.17 Ec:6.2.1.1
   Propinol adenylate + CoA <-> AMP + H+ + Propanoyl-CoA  (cytoplasm)
   Genes: K685_RS0111660 or WP_002885145.1

4. ATP:(R)-Glycerate 3-Phosphotransferase Ec:2.7.1.31
   ATP + D-glycerate -> 3-Phospho-D-glycerate + ADP + H+  (cytoplasm)
   Genes: K685_RS0119490 or WP_021440125.1 or K685_RS0122760 or K685_RS0123145 or WP_038807061.1 or K685_RS0102870 or WP_032428303.1 or K685_RS0100870

5. Isocitrate:NADP+ Oxidoreductase (Decarboxylating) Ec:1.1.1.42
   Isocitrate + NADP+ <-> oxalatosuccinate(3-) + H+ + NADPH  (cytoplasm)
   Genes: K685_RS0125290

6. Oxalosuccinate:NADP+ Oxidoreductase (Decarboxylating) Ec:1.1.1.42
   oxalatosuccinate(3-) + H+ -> 2-Oxoglutarate + CO2  (cytoplasm)
   Genes: K685_RS0125290

Genes: K685_RS0106170, K685_RS0106175, K685_RS0106180, K685_RS0125290, K685_RS0111660, WP_002885145.1, K685_RS0119490, WP_021440125.1, K685_RS0122760, K685_RS0123145, WP_038807061.1, K685_RS0102870, WP_032428303.1, K685_RS0100870

Subsystem: Unassigned